Toluene degradation in Escherichia coli (strain UM146)
Subsystem of Path2Models BMID000000142482, a genome-scale metabolic model of Escherichia coli (strain UM146). It holds 4 reactions and 4 genes.
The model assigns no subsystems; reactions are grouped by the KEGG pathway of their KEGG reaction, so a group may be only a fragment of its pathway. Arrows are two-way because the pipeline did not curate directions.

reaction | equation | compartment | EC | gene rule | PMID
MNXR58015_i: dienelactone hydrolase | H2O + 3-Chloro-2-methyldienelactone <=> H(+) + 3-chloro-2-methyl-maleylacetate | intracellular | 3.1.1.45 | UM146_01360 or UM146_19380 | -
MNXR10797_i: dienelactone hydrolase | H2O + 2-chloro-5-methyl-dienelactone <=> H(+) + 2-chloro-5-methyl-maleylacetate | intracellular | 3.1.1.-, 3.1.1.45 | UM146_01360 or UM146_19380 | -
MNXR15357_i: Toluene,NADPH:oxogen oxidoreductase (3-hydroxylating) | H2O + 3-phenylphenol + NADP(+) <=> H(+) + dioxygen + NADPH + toluene | intracellular | 1.14.13.- | UM146_13940 | -
MNXR16220_i: R05599 | H2O + (E)-2-benzylidenesuccinyl-CoA(5-) <=> 2-carboxymethyl-3-hydroxyphenylpropionyl-CoA | intracellular | 4.2.1.- | MetaCyc_GI9Z_4070_MONOMER | -

Genes: UM146_01360, UM146_19380, UM146_13940, MetaCyc_GI9Z_4070_MONOMER